Fructose and mannose metabolism in an organism or community that the file does not name
Subsystem of Model Exported from COBRA Toolbox (duartetorreserick/Genome-scale_metabolic_reconstruction), a genome-scale metabolic model of an organism or community that the file does not name. It holds 3 reactions and 7 genes.
The model file names no subsystems; reactions are grouped by the subsystem or pathway that their identifiers have in BiGG, VMH, KEGG or MetaCyc, so a group may be only a fragment of its pathway.

- ATP + beta-D-fructofuranose 6-phosphate -> H+ + ADP + beta-D-fructose 2,6-bisphosphate in the cytosol. 6-PHOSPHOFRUCTO-2-KINASE-RXN (EC 2.7.1.105), encoded by G_PHVUL.008G259400 or G_PHVUL.006G069900. Rhea 15653; KEGG R02732.
- H+ + GTP + alpha-D-mannose 1-phosphate -> GDP-alpha-D-mannose + diphosphate in the cytosol. 2.7.7.13-RXN, encoded by G_PHVUL.009G182400 or G_PHVUL.008G230600 or G_PHVUL.004G022400 or G_PHVUL.001G236801. Rhea 15229; KEGG R00885.
- NADP+ + GDP-beta-L-fucose <-> H+ + NADPH + GDP-4-dehydro-alpha-D-rhamnose in the cytosol. 1.1.1.271-RXN, encoded by G_PHVUL.008G090200. Rhea 18887; KEGG R05692.

Genes: G_PHVUL.008G259400, G_PHVUL.006G069900, G_PHVUL.009G182400, G_PHVUL.008G230600, G_PHVUL.004G022400, G_PHVUL.001G236801, G_PHVUL.008G090200